Cell wall biosynthesis in Bacillus cereus AH1273
Subsystem of AGORA2 Bacillus cereus AH1273, a genome-scale metabolic model of Bacillus cereus AH1273, version 2.01. It holds 75 reactions and 38 genes.

- N-Acetyl-beta-D-mannosaminyl-1,4-N-acetyl-D- glucosaminyldiphosphoundecaprenol + 45 CDPglycerol <-> 45 CMP + 45 H+ + Prenol-45n teichoic acid in the cytosol. CDP-glycerol polyglycerophosphate glycerophosphotransferase, no gene assigned.
- 45 D-alanine + 45 ATP + Prenol-45n teichoic acid -> 45 AMP + 45 H2O + 45 Diphosphate + Prenol-45n teichoic acid-alanine substituted in the cytosol. D-alanine-polyphosphoribitol ligase, encoded by BCERE0030_RS06630 and (BCERE0030_RS13660 or BCERE0030_RS06620) and BCERE0030_RS06635 and BCERE0030_RS06625.
- Peptidoglycan polymer (n-1 subunits) + Prenol-45n teichoic acid-alanine substituted <-> glycerol teichoic acid (n=45), linked, D-ala substituted + Undecaprenyl phosphate in the cytosol. Teichoic acid D-alanine substituted export, no gene assigned.
- UDP-N-acetyl-alpha-D-glucosamine(2-) + Undecaprenyl phosphate -> UMP + Undecaprenyl diphospho N-acetyl-glucosamine in the cytosol. UDP-N-acetylglucosamine:undecaprenylphosphate N-acetylglucosamine -1-phosphate transferase (EC 2.7.8.33), encoded by BCERE0030_RS24325.
- H2O + 30 UDP-N-acetyl-D-galactosamine(2-) + 30 UDPglucose <-> minor teichoic acid (acetylgalactosamine glucose phosphate, n=30) + 30 UDP + 30 UMP in the cytosol. Minor teichoic acid synthesis (n=30), no gene assigned.
- 45 UDP-N-acetyl-D-galactosamine(2-) + 45 UDP-D-glucuronate <-> 45 H+ + teichuronic acid (GlcA + GalNac, 45 repeating unit) + 45 UDP + 45 UMP in the cytosol. teichuronic acid n=45 unlinked GalNAc-GlcA repeated, encoded by unknown genes and BCERE0030_RS07710 and BCERE0030_RS07705 and unknown gene.
- UDP-N-acetylmuramoyl-L-alanyl-gamma-D-glutamyl-L-lysyl-D-alanyl-D-alanine + Undecaprenyl phosphate -> Undecaprenyl-diphospho-N-acetylmuramoyl-L-alanyl-gamma-D-glutamyl-L-lysyl-D-alanyl-D-alanine + UMP in the cytosol. phospho-N-acetylmuramoyl-pentapeptide-transferase (gamma-glutamate) (EC 2.7.8.13), encoded by BCERE0030_RS18280.
- Undecaprenyl-diphospho-N-acetylmuramoyl-L-alanyl-gamma-D-glutamyl-L-lysyl-D-alanyl-D-alanine + UDP-N-acetyl-alpha-D-glucosamine(2-) -> H+ + Undecaprenyl-diphospho-N-acetylmuramoyl-(N-acetylglucosamine)-L-alanyl-gamma-D-glutamyl-L-lysyl-D-alanyl-D-alanine + UDP in the cytosol. UDP-N-acetylglucosamine-N-acetylmuramyl-(pentapeptide)pyrophosphoryl-undecaprenol N-acetylglucosamine transferase (EC 2.4.1.227), encoded by BCERE0030_RS17060 or BCERE0030_RS17880 or BCERE0030_RS19765.
- ATP + Ammonium + Undecaprenyl-diphospho-N-acetylmuramoyl-(N-acetylglucosamine)-L-alanyl-gamma-D-glutamyl-L-lysyl-D-alanyl-D-alanine -> ADP + H+ + phosphate + Undecaprenyl-diphospho-N-acetylmuramoyl-(N-acetylglucosamine)-L-alanyl-D-isoglutaminyl-L-lysyl-D-alanyl-D-alanine in the cytosol. glutamine synthetase (uaaGgla) (EC 6.3.1.2), encoded by BCERE0030_RS16970.
- Undecaprenyl phosphate + UDP-N-acetylmuramoyl-L-alanyl-D-glutamyl-meso-2,6-diaminopimeloyl-D-alanyl-D-alanine -> Undecaprenyl-diphospho-N-acetylmuramoyl-L-alanyl-D-glutamyl-meso-2,6-diaminopimeloyl-D-alanyl-D-alanine + UMP in the cytosol. phospho-N-acetylmuramoyl-pentapeptide-transferase (meso-2,6-diaminopimelate) (EC 2.7.8.13), encoded by BCERE0030_RS18280.
- UDP-N-acetyl-alpha-D-glucosamine(2-) + Undecaprenyl-diphospho-N-acetylmuramoyl-L-alanyl-D-glutamyl-meso-2,6-diaminopimeloyl-D-alanyl-D-alanine -> H+ + Undecaprenyl-diphospho-N-acetylmuramoyl-(N-acetylglucosamine)-L-ala-D-glu-meso-2,6-diaminopimeloyl-D-ala-D-ala + UDP in the cytosol. UDP-N-acetylglucosamine-N-acetylmuramyl-(pentapeptide)pyrophosphoryl-undecaprenol N-acetylglucosamine transferase (EC 2.4.1.227), encoded by BCERE0030_RS17060 or BCERE0030_RS17880 or BCERE0030_RS19765.
- ATP + Ammonium + Undecaprenyl-diphospho-N-acetylmuramoyl-(N-acetylglucosamine)-L-ala-D-glu-meso-2,6-diaminopimeloyl-D-ala-D-ala -> ADP + H+ + phosphate + Undecaprenyl-diphospho-N-acetylmuramoyl-(N-acetylglucosamine)-L-alanyl-D-glutaminyl-meso-2,6-diaminopimeloyl-D-alanyl-D-alanine in the cytosol. glutamine synthetase (uaagmda) (EC 6.3.1.2), encoded by BCERE0030_RS16970.
- Peptidoglycan polymer (n-1 subunits) + H+ + Undecaprenyl-diphospho-N-acetylmuramoyl-(N-acetylglucosamine)-L-ala-D-glu-meso-2,6-diaminopimeloyl-D-ala-D-ala -> Peptidoglycan polymer (n subunits) + CO2 + Undecaprenyl diphosphate in the cytosol. Peptidoglycan subunit synthesis, encoded by BCERE0030_RS04885 or BCERE0030_RS07045 or BCERE0030_RS27760 or BCERE0030_RS11065 or BCERE0030_RS25250.
- H2O + Undecaprenyl diphosphate -> H+ + phosphate + Undecaprenyl phosphate in the cytosol. undecaprenyl-diphosphatase (EC 3.6.1.27), encoded by BCERE0030_RS12660 or BCERE0030_RS06695 or BCERE0030_RS03080.
- Peptidoglycan polymer (n-1 subunits) + Prenol-45n teichoic acid-glucose substituted <-> glycerol teichoic acid (n=45), linked, glucose substituted + Undecaprenyl phosphate in the cytosol. Teichoic acid glucose substituted export, no gene assigned.
- Peptidoglycan polymer (n-1 subunits) + Prenol-45n teichoic acid <-> glycerol teichoic acid (n=45), linked, unsubstituted + Undecaprenyl phosphate in the cytosol. Teichoic acid unsubstituted export, no gene assigned.
- Prenol-45n teichoic acid + 45 UDPglucose <-> 45 H+ + Prenol-45n teichoic acid-glucose substituted + 45 UDP in the cytosol. Polyglycerol-phosphate alpha-glucosyltransferase, encoded by BCERE0030_RS25465.
- Acetyl-CoA + D-Glucosamine 1-phosphate -> N-Acetyl-D-glucosamine 1-phosphate + CoA + H+ in the cytosol. glucosamine-1-phosphate N-acetyltransferase (EC 2.3.1.157), encoded by BCERE0030_RS00255 and BCERE0030_RS00255.
- ATP + Ammonium + Undecaprenyl-diphospho-N-acetylmuramoyl-(N-acetylglucosamine)-L-alanyl-D-glutamyl-L-lysyl-D-alanyl-D-alanine -> ADP + H+ + phosphate + Undecaprenyl-diphospho-N-acetylmuramoyl-(N-acetylglucosamine)-L-alanyl-D-glutaminyl-L-lysyl-D-alanyl-D-alanine in the cytosol. glutamine synthetase (uaaAgld) (EC 6.3.1.2), encoded by BCERE0030_RS16970.
- Glycerol 3-phosphate + fa6coa,Iso-C16:0 CoA Isohexadecanoyl-CoA <-> 1-hexadecanoyl-sn-glycerol 3-phosphate + CoA in the cytosol. Hexadecanoyl(palmitoyl)-glycerol-3-phosphate O-acyltransferase, encoded by BCERE0030_RS16270 and BCERE0030_RS17695.
- 1,2-Diisoheptadecanoyl-sn-glycerol + UDPglucose <-> H+ + Monoglucosyl-1,2 diisoheptadecanoylglycerol + UDP in the cytosol. isoheptadecanoyl-UDP-glucosyltransferase (monoglucosyl), encoded by BCERE0030_RS02230.
- Monoglucosyl-1,2 diisoheptadecanoylglycerol + UDPglucose <-> Diglucosyl-1,2 diisoheptadecanoylglycerol + H+ + UDP in the cytosol. isoheptadecanoyl-UDP-glucosyltransferase (diglucosyl), encoded by BCERE0030_RS02230.
- 24 CDPglycerol + Diglucosyl-1,2 diisoheptadecanoylglycerol <-> 24 CMP + 24 H+ + Isoheptadecanoyllipoteichoic acid (n=24), linked, unsubstituted in the cytosol. isoheptadecanoyl-lipoteichoic acid synthesis (n=24), linked, unsubstituted (EC 2.7.8.12), no gene assigned.
- Isoheptadecanoyllipoteichoic acid (n=24), linked, unsubstituted + 24 UDPglucose <-> 24 H+ + Isoheptadecanoyllipoteichoic acid (n=24), linked, glucose substituted + 24 UDP in the cytosol. Isoheptadecanoyl-lipoteichoic acid synthesis n=24 linked glucose substituted, encoded by BCERE0030_RS25465.
- 24 D-alanine + 24 ATP + Isoheptadecanoyllipoteichoic acid (n=24), linked, unsubstituted -> 24 AMP + 24 H2O + Isoheptadecanoyllipoteichoic acid (n=24), linked, D-alanine substituted + 24 Diphosphate in the cytosol. Isoheptadecanoyl-lipoteichoic acid synthesis n=24 unlinked D-alanine substituted, encoded by BCERE0030_RS13660 or BCERE0030_RS06620.
- Isoheptadecanoyllipoteichoic acid (n=24), linked, unsubstituted + 24 UDP-N-acetyl-alpha-D-glucosamine(2-) <-> 24 H+ + Isoheptadecanoyllipoteichoic acid (n=24), linked, N-acetyl-D-glucosamine + 24 UDP in the cytosol. isoheptadecanoyl-lipoteichoic acid synthesis (n=24), linked, N-acetylglucosamine substituted (EC 2.7.8.-), encoded by BCERE0030_RS24325.
- 1,2-Diisopentadecanoyl-sn-glycerol + UDPglucose <-> H+ + Monoglucosyl-1,2 diisopentadecanoylglycerol + UDP in the cytosol. isopentadecanoyl-UDP-glucosyltransferase (monoglucosyl), encoded by BCERE0030_RS02230.
- Monoglucosyl-1,2 diisopentadecanoylglycerol + UDPglucose <-> Diglucosyl-1,2 diisopentadecanoylglycerol + H+ + UDP in the cytosol. isopentadecanoyl-UDP-glucosyltransferase (diglucosyl), encoded by BCERE0030_RS02230.
- 1,2-Diisotetradecanoyl-sn-glycerol + UDPglucose <-> H+ + Monoglucosyl-1,2 diisotetradecanoylglycerol + UDP in the cytosol. isotetradecanoyl-UDP-glucosyltransferase (monoglucosyl), encoded by BCERE0030_RS02230.
- Monoglucosyl-1,2 diisotetradecanoylglycerol + UDPglucose <-> Diglucosyl-1,2 diisotetradecanoylglycerol + H+ + UDP in the cytosol. isotetradecanoyl-UDP-glucosyltransferase (diglucosyl), encoded by BCERE0030_RS02230.
- 1,2-Diisohexadecanoyl-sn-glycerol + UDPglucose <-> H+ + Monoglucosyl-1,2 diisohexadecanoylglycerol + UDP in the cytosol. isohexadecanoyl-UDP-glucosyltransferase (monoglucosyl), encoded by BCERE0030_RS02230.
- Monoglucosyl-1,2 diisohexadecanoylglycerol + UDPglucose <-> Diglucosyl-1,2 diisohexadecanoylglycerol + H+ + UDP in the cytosol. isohexadecanoyl-UDP-glucosyltransferase (diglucosyl), encoded by BCERE0030_RS02230.
- 1,2-Diacyl-sn-glycerol (ditetradecanoyl, n-C14:0) + UDPglucose <-> H+ + Monoglucosyl-1,2 dimyristoylglycerol + UDP in the cytosol. Myristoyl-UDP-glucosyltransferase monoglucosyl, encoded by BCERE0030_RS02230.
- Monoglucosyl-1,2 dimyristoylglycerol + UDPglucose <-> Diglucosyl-1,2 dimyristoylglycerol + H+ + UDP in the cytosol. Myristoyl-UDP-glucosyltransferase diglucosyl, encoded by BCERE0030_RS02230.
- D-Glucosamine 1-phosphate <-> D-Glucosamine 6-phosphate in the cytosol. phosphoglucosamine mutase (EC 5.4.2.10), encoded by BCERE0030_RS00855.
- 1,2-Diacyl-sn-glycerol (dihexadecanoyl, n-C16:0) + UDPglucose <-> H+ + Monoglucosyl-1,2 dipalmitoylglycerol + UDP in the cytosol. Palmitoyl-UDP-glucosyltransferase monoglucosyl, encoded by BCERE0030_RS02230.
- Monoglucosyl-1,2 dipalmitoylglycerol + UDPglucose <-> Diglucosyl-1,2 dipalmitoylglycerol + H+ + UDP in the cytosol. Palmitoyl-UDP-glucosyltransferase diglucosyl, encoded by BCERE0030_RS02230.
- Glycerol 3-phosphate + Stearoyl-CoA (n-C18:0CoA) -> 1-octadecanoyl-sn-glycerol 3-phosphate + CoA in the cytosol. Stearoyl-glycerol-3-phosphate O-acyltransferase, encoded by BCERE0030_RS16270 and BCERE0030_RS17695.
- 1,2-Diacyl-sn-glycerol (dioctadecanoyl, n-C18:0) + UDPglucose -> H+ + Monoglucosyl-1,2 distearoylglycerol + UDP in the cytosol. Stearoyl-UDP-glucosyltransferase monoglucosyl, encoded by BCERE0030_RS02230.
- Monoglucosyl-1,2 distearoylglycerol + UDPglucose -> Diglucosyl-1,2 distearoylglycerol + H+ + UDP in the cytosol. Stearoyl-UDP-glucosyltransferase diglucosyl, encoded by BCERE0030_RS02230.
- 24 CDPglycerol + Diglucosyl-1,2 distearoylglycerol <-> 24 CMP + 24 H+ + Stearoyllipoteichoic acid (n=24), linked, unsubstituted in the cytosol. stearoyl-lipoteichoic acid synthesis (n=24), linked, unsubstituted (EC 2.7.8.12), no gene assigned.
- Stearoyllipoteichoic acid (n=24), linked, unsubstituted + 24 UDPglucose <-> 24 H+ + Stearoyllipoteichoic acid (n=24), linked, glucose substituted + 24 UDP in the cytosol. Stearoyl-lipoteichoic acsd synthesis n=24 linked glucose substituted, encoded by BCERE0030_RS25465.
- 24 D-alanine + 24 ATP + Stearoyllipoteichoic acid (n=24), linked, unsubstituted -> 24 AMP + 24 H2O + 24 Diphosphate + Stearoyllipoteichoic acid (n=24), linked, D-alanine substituted in the cytosol. Stearoyl-lipoteichoic acid synthesis n=24 unlinked D-alanine substituted, encoded by BCERE0030_RS13660 or BCERE0030_RS06620.
- Stearoyllipoteichoic acid (n=24), linked, unsubstituted + 24 UDP-N-acetyl-alpha-D-glucosamine(2-) <-> 24 H+ + Stearoyllipoteichoic acid (n=24), linked, N-acetyl-D-glucosamine + 24 UDP in the cytosol. stearoyl-lipoteichoic acid synthesis (n=24), linked, N-acetylglucosamine substituted (EC 2.7.8.-), encoded by BCERE0030_RS24325.
- Glycerol 3-phosphate + Tetradecanoyl-CoA (n-C14:0CoA) <-> 1-tetradecanoyl-sn-glycerol 3-phosphate + CoA in the cytosol. Tetradecanoyl-CoA(myristoyl)-glycerol-3-phosphate O-acyltransferase, encoded by BCERE0030_RS17695 and BCERE0030_RS16270.
- dTDP-4-dehydro-6-deoxy-alpha-D-glucose(2-) -> dTDP-4-dehydro-6-deoxy-L-mannose(2-) in the cytosol. DTDP-4-Dehydrorhamnose 3, 5-Epimerase (EC 5.1.3.13), encoded by BCERE0030_RS05850.
- 24 CDPglycerol + Diglucosyl-1,2 dianteisoheptadecanoylglycerol <-> Anteisoheptadecanoyllipoteichoic acid (n=24), linked, unsubstituted + 24 CMP + 24 H+ in the cytosol. anteisoheptadecanoyl-lipoteichoic acid synthesis (n=24), linked, unsubstituted (EC 2.7.8.12), no gene assigned.
- Anteisoheptadecanoyllipoteichoic acid (n=24), linked, unsubstituted + 24 UDPglucose <-> Anteisoheptadecanoyllipoteichoic acid (n=24), linked, glucose substituted + 24 H+ + 24 UDP in the cytosol. Anteisoheptadecanoyl-lipoteichoic acid synthesis n=24 linked glucose substituted, encoded by BCERE0030_RS25465.
- Anteisoheptadecanoyllipoteichoic acid (n=24), linked, unsubstituted + 24 D-alanine + 24 ATP -> Anteisoheptadecanoyllipoteichoic acid (n=24), linked, D-alanine substituted + 24 AMP + 24 H2O + 24 Diphosphate in the cytosol. Anteisoheptadecanoyl-lipoteichoic acid synthesis n=24 unlinked D-alanine substituted, encoded by BCERE0030_RS13660 or BCERE0030_RS06620.
- Anteisoheptadecanoyllipoteichoic acid (n=24), linked, unsubstituted + 24 UDP-N-acetyl-alpha-D-glucosamine(2-) <-> Anteisoheptadecanoyllipoteichoic acid (n=24), linked, N-acetyl-D-glucosamine + 24 H+ + 24 UDP in the cytosol. anteisoheptadecanoyl-lipoteichoic acid synthesis (n=24), linked, N-acetylglucosamine substituted (EC 2.7.8.-), encoded by BCERE0030_RS24325.
- Myristoyllipoteichoic acid (n=24), linked, unsubstituted + 24 UDPglucose <-> 24 H+ + Myristoyllipoteichoic acid (n=24), linked, glucose substituted + 24 UDP in the cytosol. Myristoyl-lipoteichoic acid synthesis n=24 linked glucose substituted, encoded by BCERE0030_RS25465.
- Palmitoyllipoteichoic acid (n=24), linked, unsubstituted + 24 UDPglucose <-> 24 H+ + Palmitoyllipoteichoic acid (n=24), linked, glucose substituted + 24 UDP in the cytosol. Palmitoyl-lipoteichoic acid synthesis n=24 linked glucose substituted, encoded by BCERE0030_RS25465.
- Anteisopentadecanoyllipoteichoic acid (n=24), linked, unsubstituted + 24 UDPglucose <-> Anteisopentadecanoyllipoteichoic acid (n=24), linked, glucose substituted + 24 H+ + 24 UDP in the cytosol. Anteisopentadecanoyl-lipoteichoic acid synthesis n=24 linked glucose substituted, encoded by BCERE0030_RS25465.
- Isotetradecanoyllipoteichoic acid (n=24), linked, unsubstituted + 24 UDPglucose <-> 24 H+ + Isotetradecanoyllipoteichoic acid (n=24), linked, glucose substituted + 24 UDP in the cytosol. Isotetradecanoyl-lipoteichoic acid synthesis n=24 linked glucose substituted, encoded by BCERE0030_RS25465.
- Isopentadecanoyllipoteichoic acid (n=24), linked, unsubstituted + 24 UDPglucose <-> 24 H+ + Isopentadecanoyllipoteichoic acid (n=24), linked, glucose substituted + 24 UDP in the cytosol. Isopentadecanoyl-lipoteichoic acid synthesis n=24 linked glucose substituted, encoded by BCERE0030_RS25465.
- Isohexadecanoyllipoteichoic acid (n=24), linked, unsubstituted + 24 UDPglucose <-> 24 H+ + Isohexadecanoyllipoteichoic acid (n=24), linked, glucose substituted + 24 UDP in the cytosol. Isohexadecanoyl-lipoteichoic acid synthesis n=24 linked glucose substituted, encoded by BCERE0030_RS25465.
- 24 D-alanine + 24 ATP + Myristoyllipoteichoic acid (n=24), linked, unsubstituted -> 24 AMP + 24 H2O + Myristoyllipoteichoic acid (n=24), linked, D-alanine substituted + 24 Diphosphate in the cytosol. Myristoyl-lipoteichoic acid synthesis n=24 unlinked D-alanine substituted, encoded by BCERE0030_RS13660 or BCERE0030_RS06620.
- 24 D-alanine + 24 ATP + Palmitoyllipoteichoic acid (n=24), linked, unsubstituted -> 24 AMP + 24 H2O + Palmitoyllipoteichoic acid (n=24), linked, D-alanine substituted + 24 Diphosphate in the cytosol. Palmitoyl-lipoteichoic acid synthesis n=24 unlinked D-alanine substituted, encoded by BCERE0030_RS06620 or BCERE0030_RS13660.
- Anteisopentadecanoyllipoteichoic acid (n=24), linked, unsubstituted + 24 D-alanine + 24 ATP -> Anteisopentadecanoyllipoteichoic acid (n=24), linked, D-alanine substituted + 24 AMP + 24 H2O + 24 Diphosphate in the cytosol. Anteisopentadecanoyl-lipoteichoic acid synthesis n=24 unlinked D-alanine substituted, encoded by BCERE0030_RS13660 or BCERE0030_RS06620.
- 24 D-alanine + 24 ATP + Isotetradecanoyllipoteichoic acid (n=24), linked, unsubstituted -> 24 AMP + 24 H2O + Isotetradecanoyllipoteichoic acid (n=24), linked, D-alanine substituted + 24 Diphosphate in the cytosol. Isotetradecanoyl-lipoteichoic acid synthesis n=24 unlinked D-alanine substituted, encoded by BCERE0030_RS13660 or BCERE0030_RS06620.
- 24 D-alanine + 24 ATP + Isopentadecanoyllipoteichoic acid (n=24), linked, unsubstituted -> 24 AMP + 24 H2O + Isopentadecanoyllipoteichoic acid (n=24), linked, D-alanine substituted + 24 Diphosphate in the cytosol. Isopentadecanoyl-lipoteichoic acid synthesis n=24 unlinked D-alanine substituted, encoded by BCERE0030_RS13660 or BCERE0030_RS06620.
- 24 D-alanine + 24 ATP + Isohexadecanoyllipoteichoic acid (n=24), linked, unsubstituted -> 24 AMP + 24 H2O + Isohexadecanoyllipoteichoic acid (n=24), linked, D-alanine substituted + 24 Diphosphate in the cytosol. Isohexadecanoyl-lipoteichoic acid synthesis n=24 unlinked D-alanine substituted, encoded by BCERE0030_RS13660 or BCERE0030_RS06620.
- Myristoyllipoteichoic acid (n=24), linked, unsubstituted + 24 UDP-N-acetyl-alpha-D-glucosamine(2-) <-> 24 H+ + Myristoyllipoteichoic acid (n=24), linked, N-acetyl-D-glucosamine + 24 UDP in the cytosol. myristoyl-lipoteichoic acid synthesis (n=24), linked, N-acetylglucosamine substituted (EC 2.7.8.-), encoded by BCERE0030_RS24325.
- Palmitoyllipoteichoic acid (n=24), linked, unsubstituted + 24 UDP-N-acetyl-alpha-D-glucosamine(2-) <-> 24 H+ + Palmitoyllipoteichoic acid (n=24), linked, N-acetyl-D-glucosamine + 24 UDP in the cytosol. palmitoyl-lipoteichoic acid synthesis (n=24), linked, N-acetylglucosamine substituted (EC 2.7.8.-), encoded by BCERE0030_RS24325.
- Anteisopentadecanoyllipoteichoic acid (n=24), linked, unsubstituted + 24 UDP-N-acetyl-alpha-D-glucosamine(2-) <-> Anteisopentadecanoyllipoteichoic acid (n=24), linked, N-acetyl-D-glucosamine + 24 H+ + 24 UDP in the cytosol. anteisopentadecanoyl-lipoteichoic acid synthesis (n=24), linked, N-acetylglucosamine substituted (EC 2.7.8.-), encoded by BCERE0030_RS24325.
- Isotetradecanoyllipoteichoic acid (n=24), linked, unsubstituted + 24 UDP-N-acetyl-alpha-D-glucosamine(2-) <-> 24 H+ + Isotetradecanoyllipoteichoic acid (n=24), linked, N-acetyl-D-glucosamine + 24 UDP in the cytosol. isotetradecanoyl-lipoteichoic acid synthesis (n=24), linked, N-acetylglucosamine substituted (EC 2.7.8.-), encoded by BCERE0030_RS24325.
- Isopentadecanoyllipoteichoic acid (n=24), linked, unsubstituted + 24 UDP-N-acetyl-alpha-D-glucosamine(2-) <-> 24 H+ + Isopentadecanoyllipoteichoic acid (n=24), linked, N-acetyl-D-glucosamine + 24 UDP in the cytosol. isopentadecanoyl-lipoteichoic acid synthesis (n=24), linked, N-acetylglucosamine substituted (EC 2.7.8.-), encoded by BCERE0030_RS24325.
- Isohexadecanoyllipoteichoic acid (n=24), linked, unsubstituted + 24 UDP-N-acetyl-alpha-D-glucosamine(2-) <-> 24 H+ + Isohexadecanoyllipoteichoic acid (n=24), linked, N-acetyl-D-glucosamine + 24 UDP in the cytosol. isohexadecanoyl-lipoteichoic acid synthesis (n=24), linked, N-acetylglucosamine substituted (EC 2.7.8.-), encoded by BCERE0030_RS24325.
- H+ + NADPH + UDP-N-acetyl-3-O-(1-carboxyvinyl)-D-glucosamine -> NADP+ + UDP-N-acetylmuramate in the cytosol. UDP-N-acetylenolpyruvoylglucosamine reductase (EC 1.1.1.158), encoded by BCERE0030_RS23905 or BCERE0030_RS17885 or BCERE0030_RS08080.
- L-alanine + ATP + UDP-N-acetylmuramate -> ADP + H+ + phosphate + UDP-N-acetylmuramoyl-L-alanine in the cytosol. UDP-N-acetylmuramoyl-L-alanine synthetase (EC 6.3.2.8), encoded by BCERE0030_RS21950.
- ATP + D-Glutamate + UDP-N-acetylmuramoyl-L-alanine -> ADP + H+ + phosphate + UDP-N-acetylmuramoyl-L-alanyl-D-glutamate in the cytosol. UDP-N-acetylmuramoyl-L-alanyl-D-glutamate synthetase (EC 6.3.2.9), encoded by BCERE0030_RS18285.
- meso-2,6-Diaminoheptanedioate + ATP + UDP-N-acetylmuramoyl-L-alanyl-D-glutamate -> ADP + H+ + phosphate + UDP-N-acetylmuramoyl-L-alanyl-D-gamma-glutamyl-meso-2,6-diaminopimelate in the cytosol. UDP-N-acetylmuramoyl-L-alanyl-D-glutamyl-meso-2,6-diaminopimelate synthetase (EC 6.3.2.13), encoded by BCERE0030_RS18275.
- D-Alanyl-D-alanine + ATP + UDP-N-acetylmuramoyl-L-alanyl-D-gamma-glutamyl-meso-2,6-diaminopimelate -> ADP + H+ + phosphate + UDP-N-acetylmuramoyl-L-alanyl-D-glutamyl-meso-2,6-diaminopimeloyl-D-alanyl-D-alanine in the cytosol. UDP-N-acetylmuramoyl-L-alanyl-D-glutamyl-meso-2,6-diaminopimeloyl-D-alanyl-D-alanine synthetase (EC 6.3.2.15), encoded by BCERE0030_RS11575.
- Farnesyl diphosphate + 8 Isopentenyl diphosphate -> 8 Diphosphate + Undecaprenyl diphosphate in the cytosol. Undecaprenyl diphosphate synthase (EC 2.5.1.31), encoded by BCERE0030_RS17660.
- 2-Octaprenyl-6-methoxy-1,4-benzoquinone + S-Adenosyl-L-methionine -> 2-Octaprenyl-3-methyl-6-methoxy-1,4-benzoquinone + S-Adenosyl-L-homocysteine + H+ in the cytosol. URFGTT (EC 2.1.1.-), encoded by BCERE0030_RS02745 or BCERE0030_RS15395.

Genes: BCERE0030_RS24325, BCERE0030_RS06630, BCERE0030_RS13660, BCERE0030_RS06620, BCERE0030_RS06635, BCERE0030_RS06625, BCERE0030_RS00255, BCERE0030_RS16970, BCERE0030_RS16270, BCERE0030_RS17695, BCERE0030_RS02230, BCERE0030_RS18280, BCERE0030_RS04885, BCERE0030_RS07045, BCERE0030_RS27760, BCERE0030_RS11065, BCERE0030_RS25250, BCERE0030_RS00855, BCERE0030_RS25465, BCERE0030_RS05850, BCERE0030_RS07710, BCERE0030_RS07705, BCERE0030_RS18275, BCERE0030_RS17060, BCERE0030_RS17880, BCERE0030_RS19765, BCERE0030_RS18285, BCERE0030_RS21950, BCERE0030_RS23905, BCERE0030_RS17885, BCERE0030_RS08080, BCERE0030_RS12660, BCERE0030_RS06695, BCERE0030_RS03080, BCERE0030_RS17660, BCERE0030_RS11575, BCERE0030_RS02745, BCERE0030_RS15395